One subsystem of SRR9275122.asm1 (Gibbons-Lab/2021_microbiome_course_data), a genome-scale metabolic model of an organism or community that the file does not name: 8 reactions and 16 genes.
The model file names no subsystems; reactions are grouped by the subsystem or pathway that their identifiers have in BiGG, VMH, KEGG or MetaCyc, so a group may be only a fragment of its pathway.

1. Glutaminase, EC 1.4.1.13, 1.4.7.1, 3.5.1.2, 3.5.1.38, 4.3.3.6, 6.3.4.2, 6.3.5.2, 6.3.5.4, 6.3.5.5
   L-Glutamine + H2O -> L-Glutamate + Ammonium  (periplasm)
   Genes: k141_359_13 or k141_390_25

2. Glutamine synthetase, EC 6.3.1.2
   ATP + L-Glutamate + Ammonium -> ADP + L-Glutamine + H+ + Phosphate  (cytosol)
   Genes: k141_499_78

3. Glutaminase, EC 1.4.1.13, 1.4.7.1, 3.5.1.2, 3.5.1.38, 4.3.3.6, 6.3.4.2, 6.3.5.2, 6.3.5.4, 6.3.5.5
   L-Glutamine + H2O -> L-Glutamate + Ammonium  (cytosol)
   Genes: k141_102_46 or k141_206_15 or k141_359_13 or k141_390_19 or k141_485_4 or k141_581_30 or k141_93_2 or k141_93_3

4. Glutamate Decarboxylase, EC 4.1.1.15
   L-Glutamate + H+ -> 4-Aminobutanoate + CO2  (cytosol)
   Genes: k141_102_45 or k141_531_24

5. Glutamate dehydrogenase  NAD, EC 1.4.1.2, 1.4.1.3, 1.4.1.4
   L-Glutamate + H2O + NAD+ <-> 2-Oxoglutarate + H+ + NADH + Ammonium  (cytosol)
   Genes: k141_513_2

6. Glutamate dehydrogenase (NADP), EC 1.4.1.13, 1.4.1.3, 1.4.1.4
   L-Glutamate + H2O + NADP+ <-> 2-Oxoglutarate + H+ + NADPH + Ammonium  (cytosol)
   Genes: k141_513_2 or (k141_206_15 and k141_494_1)

7. Glutamate synthase  NADH2, EC 1.4.1.14
   2-Oxoglutarate + L-Glutamine + H+ + NADH -> 2 L-Glutamate + NAD+  (cytosol)
   Genes: k141_206_15 or k141_367_4 or k141_494_1 or (k141_460_2 and k141_494_1)

8. Glutamate synthase (NADPH), EC 1.4.1.13
   2-Oxoglutarate + L-Glutamine + H+ + NADPH -> 2 L-Glutamate + NADP+  (cytosol)
   Genes: k141_206_15 or k141_367_4 or k141_494_1 or (k141_206_15 and k141_494_1) or (k141_460_2 and k141_494_1)

Subsystem: Glutamate metabolism